SRR9222348.asm1 (Gibbons-Lab/2021_microbiome_course_data): Pyruvate metabolism
Organism: an organism or community that the file does not name
20 reactions and 25 genes.
The model file names no subsystems; reactions are grouped by the subsystem or pathway that their identifiers have in BiGG, VMH, KEGG or MetaCyc, so a group may be only a fragment of its pathway.

1. AADb
   Acetate + ATP <-> Acetyl-adenylate + Diphosphate  (cytosol)
   Genes: k141_1171_157

2. AADa
   Acetyl-adenylate + CoA <-> Acetyl-CoA + AMP  (cytosol)
   Genes: k141_1171_157

3. Acetaldehyde dehydrogenase (acetylating) (ACALD), EC 1.2.1.10
   Acetaldehyde + CoA + NAD+ <-> Acetyl-CoA + H+ + NADH  (cytosol)
   Genes: k141_692_31
   Rhea 23288, 23289; KEGG R00228; MetaNetX MNXR95210

4. Phosphotransacetylase (PTAr), EC 2.3.1.8
   Acetyl-CoA + Phosphate <-> Acetyl phosphate + CoA  (cytosol)
   Genes: k141_191_36 or k141_534_45
   Rhea 19521, 19522; KEGG R00230; MetaNetX MNXR103319

5. Acetate kinase (ACKr), EC 2.7.2.1, 2.7.2.15
   Acetate + ATP <-> Acetyl phosphate + ADP  (cytosol)
   Genes: k141_191_37 or k141_479_71
   Rhea 11352, 11353; KEGG R00315; MetaNetX MNXR95269

6. Succinyl-CoA:acetate CoA transferase (SUCOAACTr), EC 2.8.3.18
   Acetate + Succinyl-CoA <-> Acetyl-CoA + Succinate  (cytosol)
   Genes: k141_402_1
   Rhea 35711, 35712; KEGG R10343; MetaNetX MNXR104636

7. 2-alpha-Hydroxyethylthiamine diphosphate lipoamide (ACLS_d)
   Hydroxy ethyl Thiamin diphosphate + Lipoamide <-> S-Acetyldihydrolipoamide + Thiamine diphosphate  (cytosol)
   Genes: k141_692_20

8. Acetyl-CoA synthetase (ACS), EC 6.2.1.1
   Acetate + ATP + CoA -> Acetyl-CoA + AMP + Diphosphate  (cytosol)
   Genes: k141_1171_157
   Rhea 23176, 23177; KEGG R00235; MetaNetX MNXR95413

9. Alcohol dehydrogenase (L-lactaldehyde) (ALCD22_L), EC 1.1.1.21, 1.1.1.6, 1.1.1.78
   L-Lactaldehyde + NAD+ <-> H+ + Methylglyoxal + NADH  (cytosol)
   Genes: k141_1032_32 or k141_955_32
   KEGG R02531, R10715; MetaNetX MNXR95715

10. MLG
   Reduced glutathione + H+ + Methylglyoxal -> S-lactoyl-glutathione  (cytosol)
   Genes: k141_479_69

11. SLGH
   H2O + S-lactoyl-glutathione -> Reduced glutathione + 2 H+ + D-Lactate  (cytosol)
   Genes: k141_237_84

12. D-Lactaldehyde NAD+ oxidoreductase (glutathione-formylating) (LALDO)
   Reduced glutathione + D-Lactaldehyde + NAD+ <-> H+ + (R)-S-Lactoylglutathione + NADH  (cytosol)
   KEGG R03082; MetaNetX MNXR101009

13. D-lactate dehydrogenase (LDH_D), EC 1.1.1.28
   D-Lactate + NAD+ <-> H+ + NADH + Pyruvate  (cytosol)
   Genes: k141_333_180 or k141_333_204
   Rhea 16369, 16370; KEGG R00704; MetaNetX MNXR101037

14. Pyruvate formate lyase (PFL), EC 2.3.1.54
   CoA + Pyruvate -> Acetyl-CoA + Formate  (cytosol)
   Genes: k141_1171_122 or k141_534_22 or (k141_1171_122 and k141_1171_123) or (k141_534_21 and k141_534_22)
   Rhea 11844, 11845; KEGG R00212; MetaNetX MNXR102514

15. Pyruvate flavodoxin oxidoreductase (PFOR), EC 1.2.7.-, 1.2.7.1
   CoA + Flavodoxin (oxidized) - obsolete + H+ + Pyruvate -> Acetyl-CoA + CO2 + Flavodoxin (reduced) - obsolete  (cytosol)
   Genes: k141_862_45 or (k141_692_19 and k141_862_45)
   KEGG R10866; MetaNetX MNXR102515

16. Sodium transport out via ABC system (NAabcO), EC 3.6.3.15, 3.6.3.7
   ATP [cytosol] + H2O [cytosol] + Sodium [cytosol] -> ADP [cytosol] + H+ [cytosol] + Sodium [extracellular space] + Phosphate [cytosol]
   Genes: k141_1068_11 or (k141_994_25 and k141_994_26)
   Rhea 14633, 14634; MetaNetX MNXR101802

17. Oxaloacetate decarboxylase (OAADC), EC 1.1.1.38, 1.1.1.40, 4.1.1.3
   H+ + Oxaloacetate -> CO2 + Pyruvate  (cytosol)
   Genes: k141_534_45 or (k141_23_37 and k141_526_2)
   Rhea 15641, 15642; KEGG R00217; MetaNetX MNXR102097

18. Oxaloacetate decarboxylase sodium pump (OAADCS)
   H+ [cytosol] + 2 Sodium [cytosol] + Oxaloacetate [cytosol] -> CO2 [cytosol] + 2 Sodium [periplasm] + Pyruvate [cytosol]
   Genes: k141_23_37 and k141_526_2
   MetaNetX MNXR102098

19. Alcohol dehydrogenase  reverse rxn  acetaldehyde   ethanol (ALCD2ir), EC 1.1.1.1, 1.1.1.71
   Acetaldehyde + H+ + NADH <-> Ethanol + NAD+  (cytosol)
   Genes: k141_1032_32
   Rhea 25290, 25291; KEGG R00754; MetaNetX MNXR95725

20. Alcohol dehydrogenase (ethanol) (ALCD2x), EC 1.1.1.1, 1.1.1.71
   Ethanol + NAD+ <-> Acetaldehyde + H+ + NADH  (cytosol)
   Genes: k141_1032_32 or k141_692_31
   Rhea 25290, 25291; KEGG R00754; MetaNetX MNXR95725

Genes: k141_1171_157, k141_692_31, k141_191_37, k141_479_71, k141_692_20, k141_1032_32, k141_955_32, k141_333_180, k141_333_204, k141_479_69, k141_1068_11, k141_994_25, k141_994_26, k141_534_45, k141_23_37, k141_526_2, k141_1171_122, k141_534_22, k141_1171_123, k141_534_21, k141_862_45, k141_692_19, k141_191_36, k141_237_84, k141_402_1